L-tyrosine biosynthesis III in an organism or community that the file does not name
Subsystem of akk_GCF_018847155.1 (Zhangjyfree/fast-mic-manuscript), a genome-scale metabolic model of an organism or community that the file does not name. It holds 3 reactions and 4 genes.

1. Chorismate pyruvatemutase, EC 5.4.99.5
   Chorismate => Prephenate  (cytosol)
   Genes: NZ_CP072024_1_8
   KEGG R01715; MetaNetX MNXR96708

2. L-arogenate:2-oxoglutarate aminotransferase, EC 2.6.1.1, 2.6.1.57, 2.6.1.27
   Oxaloacetate + Pretyrosine <=> L-Aspartate + Prephenate  (cytosol)
   Genes: NZ_CP072024_1_1769 or NZ_CP072024_1_1950 or NZ_CP072024_1_2326
   KEGG R01731; MetaNetX MNXR107146

3. L-arogenate:2-oxoglutarate aminotransferase, EC 2.6.1.79
   2-Oxoglutarate + Pretyrosine <=> L-Glutamate + Prephenate  (cytosol)
   Genes: NZ_CP072024_1_1769 or NZ_CP072024_1_1950
   KEGG R07276; MetaNetX MNXR110959

Genes: NZ_CP072024_1_8, NZ_CP072024_1_1769, NZ_CP072024_1_1950, NZ_CP072024_1_2326